One subsystem of Path2Models BMID000000141935, a genome-scale metabolic model of Flavobacteriaceae bacterium (strain 3519-10): 33 reactions and 43 genes.
The model assigns no subsystems; reactions are grouped by the KEGG pathway of their KEGG reaction, so a group may be only a fragment of its pathway. Arrows are two-way because the pipeline did not curate directions.

reaction | equation | compartment | EC | gene rule | PMID
Acetyl-CoA:acetyl-CoA C-acetyltransferase | CoA + acetoacetyl-CoA(4-) <=> 2 acetyl-CoA(4-) | intracellular | 2.3.1.16, 2.3.1.9 | FIC_00965 | -
acetyl-CoA:enzyme N6-(dihydrolipoyl)lysine S-acetyltransferase | dihydrolipoylprotein + acetyl-CoA(4-) <=> CoA + [Dihydrolipoyllysine-residue acetyltransferase] S-acetyldihydrolipoyllysine | intracellular | 2.3.1.12 | FIC_01401 or FIC_00697 or FIC_01048 or FIC_01402 or FIC_01592 | -
R03270 | H(+) + [Dihydrolipoyllysine-residue acetyltransferase] S-acetyldihydrolipoyllysine + Thiamine diphosphate <=> 2-Hydroxyethyl-ThPP + Enzyme N6-(lipoyl)lysine | intracellular | 1.2.4.1 | FIC_00697 or FIC_01402 or FIC_01048 or FIC_01401 or FIC_01592 | -
pyruvate:thiamin diphosphate acetaldehydetransferase (decarboxylating) | H(+) + H(+) + pyruvate + Thiamine diphosphate <=> CO(2) + 2-Hydroxyethyl-ThPP | intracellular | 1.2.4.1, 2.2.1.6, 4.1.1.1 | FIC_00697 or FIC_01402 or FIC_01048 or FIC_01401 or FIC_01592 or MetaCyc_GHFZ_697_MONOMER or MetaCyc_GHFZ_1402_MONOMER | -
ATP:oxaloacetate carboxy-lyase (transphosphorylating;phosphoenolpyruvate-forming) | CO(2) + ADP + phosphoenolpyruvate <=> ATP + oxaloacetate | intracellular | 4.1.1.49 | FIC_02307 or FIC_00592 or MetaCyc_GHFZ_2307_MONOMER | -
(S)-malate:NAD+ oxidoreductase | H(+) + NADH(2-) + oxaloacetate <=> NAD(+) + (S)-malate | intracellular | 1.1.1.299, 1.1.1.37, 1.1.1.38 | FIC_02092 or MetaCyc_GHFZ_2092_MONOMER | -
(S)-malate hydro-lyase (fumarate-forming) | H2O + fumarate(2-) <=> (S)-malate | intracellular | 4.2.1.2 | FIC_00062 or MetaCyc_GHFZ_62_MONOMER | -
(S)-Malate:NADP+ oxidoreductase(oxaloacetate-decarboxylating) | CO(2) + pyruvate + NADPH <=> NADP(+) + (S)-malate | intracellular | 1.1.1.38, 1.1.1.39, 1.1.1.40, 4.1.1.3 | FIC_02253 or MetaCyc_GHFZ_2253_MONOMER | -
acetyl-CoA:glyoxylate C-acetyltransferase (thioester-hydrolysing, carboxymethyl-forming) | H2O + acetyl-CoA(4-) + glyoxylate <=> H(+) + CoA + (S)-malate | intracellular | 2.3.3.9, 4.1.3.2 | FIC_00668 or MetaCyc_GHFZ_668_MONOMER | -
(S)-malate:NAD+ oxidoreductase (decarboxylating) | NAD(+) + (S)-malate <=> NADH(2-) + CO(2) + pyruvate | intracellular | 1.1.1.38, 1.1.1.39, 1.1.1.40, 4.1.1.3 | FIC_02253 or MetaCyc_GHFZ_2253_MONOMER | -
phosphate:oxaloacetate carboxy-lyase (adding phosphate;phosphoenolpyruvate-forming) | H(+) + oxaloacetate + phosphate <=> CO(2) + H2O + phosphoenolpyruvate | intracellular | 4.1.1.31 | FIC_00592 or FIC_02307 | -
pyruvate:ferredoxin 2-oxidoreductase (CoA-acetylating) | H(+) + CO(2) + reduced ferredoxin + acetyl-CoA(4-) <=> CoA + oxidized ferredoxin + pyruvate | intracellular | 1.2.7.-, 1.2.7.1 | FIC_00697 or FIC_01048 or FIC_01401 or FIC_01402 or FIC_01592 | -
ATP:pyruvate 2-O-phosphotransferase | pyruvate + ATP <=> H(+) + ADP + phosphoenolpyruvate | intracellular | 2.7.1.40 | FIC_02294 or FIC_01359 or MetaCyc_GHFZ_2294_MONOMER | -
NTP:pyruvate O2-phosphotransferase | pyruvate + ribonucleoside triphosphate <=> ribonucleoside diphosphate + phosphoenolpyruvate | intracellular | 2.7.1.40 | FIC_02294 | -
GTP:oxaloacetate carboxy-lyase (adding GTP;phosphoenolpyruvate-forming) | H(+) + oxaloacetate + GTP <=> CO(2) + GDP(2-) + phosphoenolpyruvate | intracellular | 4.1.1.32 | FIC_00592 or FIC_02307 | -
ITP:oxaloacetate carboxy-lyase (adding ITP; phosphoenolpyruvate-forming) | H(+) + CO(2) + phosphoenolpyruvate + IDP <=> ITP(3-) + oxaloacetate | intracellular | 4.1.1.32, 4.1.1.49 | FIC_00592 or FIC_02307 | -
(S)-malate:NADP+ oxidoreductase | H(+) + oxaloacetate + NADPH <=> NADP(+) + (S)-malate | intracellular | 1.1.1.299, 1.1.1.82 | FIC_02092 | -
Acetaldehyde:NADP+ oxidoreductase | H2O + NADP(+) + acetaldehyde <=> 2 H(+) + acetate + NADPH | intracellular | 1.2.1.3, 1.2.1.4, 1.2.1.5 | FIC_00788 or FIC_01042 or FIC_01836 | -
Acetaldehyde:NAD+ oxidoreductase | H2O + acetaldehyde + NAD(+) <=> 2 H(+) + NADH(2-) + acetate | intracellular | 1.17.1.4, 1.2.1.18, 1.2.1.19, 1.2.1.21, 1.2.1.22, 1.2.1.24, 1.2.1.28, 1.2.1.3, 1.2.1.31, 1.2.1.32, 1.2.1.36, 1.2.1.39, 1.2.1.41, 1.2.1.46, 1.2.1.47, 1.2.1.48, 1.2.1.5, 1.2.1.69, 1.2.1.8, 1.5.1.12 | FIC_00788 or FIC_01042 or FIC_01836 or MetaCyc_GHFZ_1836_MONOMER or MetaCyc_GHFZ_788_MONOMER or MetaCyc_GHFZ_1989_MONOMER | -
ATP:acetate adenylyltransferase | H(+) + acetate + ATP <=> diphosphate(3-) + acetyl AMP | intracellular | 6.2.1.1 | FIC_01006 | -
acetyl adenylate:CoA acetyltransferase | H(+) + AMP + acetyl-CoA(4-) <=> CoA + acetyl AMP | intracellular | 6.2.1.1 | FIC_01006 | -
Acetate:CoA ligase (ADP-forming) | CoA + acetate + ATP <=> acetyl-CoA(4-) + ADP + phosphate | intracellular | 6.2.1.13 | FIC_01006 | -
Acetyl-CoA:carbon-dioxide ligase (ADP-forming) | H(+) + malonyl-CoA(5-) + ADP + phosphate <=> acetyl-CoA(4-) + ATP + bicarbonate | intracellular | 6.4.1.2 | FIC_02144 or FIC_02152 or FIC_02153 or FIC_02495 | -
Acetyl-CoA:formate C-acetyltransferase | CoA + pyruvate <=> acetyl-CoA(4-) + formate | intracellular | 1.97.1.4, 2.3.1.54 | FIC_00697 or FIC_01048 or FIC_01401 or FIC_01402 or FIC_01592 | -
acetaldehyde:NAD+ oxidoreductase (CoA-acetylating) | H(+) + NADH(2-) + acetyl-CoA(4-) <=> CoA + acetaldehyde + NAD(+) | intracellular | 1.2.1.10 | MetaCyc_GHFZ_1836_MONOMER | -
enzyme N6-(dihydrolipoyl)lysine:NAD+ oxidoreductase | H(+) + NADH(2-) + Enzyme N6-(lipoyl)lysine <=> dihydrolipoylprotein + NAD(+) | intracellular | 1.8.1.4 | FIC_01048 or FIC_01592 or FIC_00780 or FIC_00781 or FIC_01488 or FIC_01383 or FIC_00697 or FIC_01401 or FIC_01402 | -
(S)-lactaldehyde:NAD+ oxidoreductase | H2O + (S)-lactaldehyde + NAD(+) <=> 2 H(+) + NADH(2-) + (S)-lactate | intracellular | 1.2.1.-, 1.2.1.21, 1.2.1.22 | MetaCyc_GHFZ_1042_MONOMER | -
(R)-Lactate:NAD+ oxidoreductase | H(+) + NADH(2-) + pyruvate <=> (R)-lactate + NAD(+) | intracellular | 1.1.1.28 | MetaCyc_GHFZ_155_MONOMER | -
(R)-S-Lactoylglutathione hydrolase | H(+) + (R)-lactate + glutathione <=> (R)-S-lactoylglutathionate(1-) + H2O | intracellular | 3.1.2.6 | MetaCyc_GHFZ_295_MONOMER | -
acetyl-CoA:phosphate acetyltransferase | CoA + acetyl phosphate(2-) <=> acetyl-CoA(4-) + phosphate | intracellular | 2.3.1.8 | MetaCyc_GHFZ_2253_MONOMER | -
ATP:acetate phosphotransferase | acetyl phosphate(2-) + ADP <=> acetate + ATP | intracellular | 2.7.2.1, 2.7.2.15 | - | -
ATP:pyruvate,water phosphotransferase | H2O + pyruvate + ATP <=> 2 H(+) + AMP + phosphoenolpyruvate + phosphate | intracellular | 2.7.9.2 | FIC_02294 | -
Succinate:ubiquinone oxidoreductase | succinate(2-) + Ubiquinone <=> Ubiquinol + fumarate(2-) | intracellular | 1.3.5.1 | FIC_01974 or FIC_01975 or FIC_01976 | -

Subsystem: Pyruvate metabolism